Glycerophospholipid metabolism in Helicobacter pylori HP250ASii (part 1 of 2)
Subsystem of AGORA2 Helicobacter pylori HP250ASii, a genome-scale metabolic model of Helicobacter pylori HP250ASii, version 2.01. It holds 148 reactions and 33 genes.
Reactions are grouped by the subsystem they have in other AGORA2 strains.

reaction | equation | compartment | EC | gene rule | PMID
AHCYSNS: S-adenosylhomocysteine nucleosidase | S-Adenosyl-L-homocysteine + Water → Adenine + S-Ribosyl-L-homocysteine | cytoplasm | 3.2.2.9 | - | -
AIHPDCOATA: 14-methyl-hexa-decanoyl-ACP[acyl-carrier-protein] transferase | 14-methyl-hexa-decanoyl-ACP + Coenzyme A ⇌ acyl carrier protein + fa12coa,Anteiso-C17:0 CoA Anteisoheptadecanoyl-CoA | cytoplasm | 2.3.1.180 | HMPREF1442_RS07615 or WP_001950207.1 | -
2MBCOATA: 2-methylbutanoyl-CoA[acyl-carrier-protein] transferase | 2-methylbutanoyl-CoA(4-) + acyl carrier protein ⇌ 2-methylbutanoyl-ACP,2-methylbutyryl-ACP + Coenzyme A | cytoplasm | 2.3.1.180 | HMPREF1442_RS07615 or WP_001950207.1 | -
AIPDCOATA: 12-methyl-tetra-decanoyl-ACP[acyl-carrier-protein] transferase | 12-methyl-tetra-decanoyl-ACP + Coenzyme A ⇌ acyl carrier protein + fa4coa,Anteiso-C15:0 CoA Anteisopentadecanoyl-CoA | cytoplasm | 2.3.1.180 | HMPREF1442_RS07615 or WP_001950207.1 | -
IBCOATA: 2-methylpropionyl-CoA[acyl-carrier-protein] transferase | acyl carrier protein + isobutyryl-CoA(4-) ⇌ 2-methylpropionyl-ACP,isobutyryl-ACP + Coenzyme A | cytoplasm | 2.3.1.180 | HMPREF1442_RS07615 or WP_001950207.1 | -
IHDCOATA: 14-methyl-pentadecanoyl-ACP[acyl-carrier-protein] transferase | 14-methyl-pentadecanoyl-ACP + Coenzyme A ⇌ acyl carrier protein + fa6coa,Iso-C16:0 CoA Isohexadecanoyl-CoA | cytoplasm | 2.3.1.180 | WP_001950207.1 or HMPREF1442_RS07615 | -
IHPDCOATA: 15-methyl-hexa-decanoyl-ACP[acyl-carrier-protein] transferase | 15-methyl-hexa-decanoyl-ACP + Coenzyme A ⇌ acyl carrier protein + fa11coa, Iso-C17:0 CoA Isoheptadecanoyl-CoA | cytoplasm | 2.3.1.180 | WP_001950207.1 or HMPREF1442_RS07615 | -
IPDCOATA: 13-methyl-tetra-decanoyl-ACP[acyl-carrier-protein] transferase | 13-methyl-tetra-decanoyl-ACP + Coenzyme A ⇌ acyl carrier protein + fa3coa,Iso-C15:0 CoA Isopentadecanoyl-CoA | cytoplasm | 2.3.1.180 | HMPREF1442_RS07615 or WP_001950207.1 | -
ITDCOATA: 12-methyl-tridecanoyl-ACP[acyl-carrier-protein] transferase | 12-methyl-tridecanoyl-ACP + Coenzyme A ⇌ acyl carrier protein + fa1coa,Iso-C14:0 CoA Isotetradecanoyl-CoA | cytoplasm | 2.3.1.180 | HMPREF1442_RS07615 or WP_001950207.1 | -
IVCOATA: 3-methylbutanoyl-CoA[acyl-carrier-protein] transferase | acyl carrier protein + Isovaleryl-CoA ⇌ 3-methylbutanoyl-ACP,isovaleryl-ACP + Coenzyme A | cytoplasm | 2.3.1.180 | WP_001950207.1 or HMPREF1442_RS07615 | -
MACPMT: Malonyl CoAacyl carrier protein S malonyltransferase | acyl carrier protein + Malonyl-CoA → Coenzyme A + Malonyl-[acyl-carrier protein] | cytoplasm | - | WP_001950207.1 or HMPREF1442_RS07615 | -
PMTCOATA: hexadecanoyl-ACP[acyl-carrier-protein] transferase | Coenzyme A + Palmitoyl-ACP (n-C16:0ACP) ⇌ acyl carrier protein + Palmitoyl-CoA (n-C16:0CoA) | cytoplasm | 2.3.1.180 | HMPREF1442_RS07615 or WP_001950207.1 | -
STCOATA: stearyl-ACP[acyl-carrier-protein] transferase | Coenzyme A + Octadecanoyl-ACP (n-C18:0ACP) ⇌ acyl carrier protein + Stearoyl-CoA (n-C18:0CoA) | cytoplasm | 2.3.1.180 | WP_001950207.1 or HMPREF1442_RS07615 | -
TDCOATA: tetradecanoyl-ACP[acyl-carrier-protein] transferase | Coenzyme A + Myristoyl-ACP (n-C14:0ACP) ⇌ acyl carrier protein + Tetradecanoyl-CoA (n-C14:0CoA) | cytoplasm | 2.3.1.180 | WP_001950207.1 or HMPREF1442_RS07615 | -
ACOAAGPAT140: myristoyl-1-acylglycerol-3-phosphate O-acyltransferase | 1-tetradecanoyl-sn-glycerol 3-phosphate + Tetradecanoyl-CoA (n-C14:0CoA) → Coenzyme A + 1,2-ditetradecanoyl-sn-glycerol 3-phosphate | cytoplasm | 2.3.1.51 | HMPREF1442_RS09325 | -
DASYN140: CDP-diacylglycerol synthetase (n-C14:0) | CTP + proton + 1,2-ditetradecanoyl-sn-glycerol 3-phosphate → CDP-1,2-ditetradecanoylglycerol + Diphosphate | cytoplasm | 2.7.7.41 | HMPREF1442_RS07150 or WP_001949773.1 or HMPREF1442_RS10095 | -
CDAPPA140: CDP-Diacylglycerol pyrophostatase (n-C14:0) | CDP-1,2-ditetradecanoylglycerol + Water → CMP + 2 proton + 1,2-ditetradecanoyl-sn-glycerol 3-phosphate | cytoplasm | 3.6.1.26 | HMPREF1442_RS06580 | -
PGSA140: Phosphatidylglycerol synthase (n-C14:0) | CDP-1,2-ditetradecanoylglycerol + Glycerol 3-phosphate → CMP + proton + Phosphatidylglycerophosphate (ditetradecanoyl, n-C14:0) | cytoplasm | 2.7.8.5 | HMPREF1442_RS0101745 or WP_000866199.1 | -
PGPP140: phosphatidylglycerol phosphate phosphatase (n-C14:0) | Water + Phosphatidylglycerophosphate (ditetradecanoyl, n-C14:0) → Phosphatidylglycerol (ditetradecanoyl, n-C14:0) + hydrogenphosphate | cytoplasm | 3.1.3.27 | HMPREF1442_RS05915 or WP_001949302.1 | -
CLPNS140: myristoyl-cardiolipin synthase | 2 Phosphatidylglycerol (ditetradecanoyl, n-C14:0) ⇌ cardiolipin (tetratetradecanoyl, n-C14:0) + Glycerol | cytoplasm | 2.7.8.- | HMPREF1442_RS07025 | -
CLPNS160: palmitoyl-cardiolipin synthase | 2 Phosphatidylglycerol (dihexadecanoyl, n-C16:0) ⇌ cardiolipin (tetrahexadecanoyl, n-C16:0) + Glycerol | cytoplasm | 2.7.8.- | HMPREF1442_RS07025 | -
CLPNS180: stearoyl-cardiolipin synthase | 2 Phosphatidylglycerol (dioctadecanoyl, n-C18:0) ⇌ cardiolipin (tetraoctadecanoyl, n-C18:0) + Glycerol | cytoplasm | 2.7.8.- | HMPREF1442_RS07025 | -
CLPNSAI15: anteisopentadecanoyl-cardiolipin synthase | 2 Phosphatidylglycerol (12-methyl-tetradecanoyl, anteiso-C15) ⇌ cardiolipin (12-methyl-tetradecanoyl, anteiso-C15) + Glycerol | cytoplasm | 2.7.8.- | HMPREF1442_RS07025 | -
CLPNSAI17: anteisoheptadecanoyl-cardiolipin synthase | 2 Phosphatidylglycerol (14-methyl-hexadecanoyl, anteiso-C17) ⇌ cardiolipin (14-methyl-hexadecanoyl, anteiso-C17) + Glycerol | cytoplasm | 2.7.8.- | HMPREF1442_RS07025 | -
CLPNSI14: isotetradecanoyl-cardiolipin synthase | 2 Phosphatidylglycerol (12-methyltridecanoyl, iso-C14) ⇌ cardiolipin (12-methyl-tridecanoyl, iso-C14) + Glycerol | cytoplasm | 2.7.8.- | HMPREF1442_RS07025 | -
CLPNSI15: isopentadecanoyl-cardiolipin synthase | 2 Phosphatidylglycerol (13-methyltetradecanoyl, iso-C15) ⇌ cardiolipin (13-methyl-tetradecanoyl, iso-C15) + Glycerol | cytoplasm | 2.7.8.- | HMPREF1442_RS07025 | -
CLPNSI16: isohexadecanoyl-cardiolipin synthase | 2 Phosphatidylglycerol (14-methylpentadecanoyl, iso-C16) ⇌ cardiolipin (14-methyl-pentadecanoyl, iso-C16) + Glycerol | cytoplasm | 2.7.8.- | HMPREF1442_RS07025 | -
CLPNSI17: isoheptadecanoyl-cardiolipin synthase | 2 Phosphatidylglycerol (15-methyl-hexadecanoyl, iso-C17) ⇌ cardiolipin (15-methyl-hexadecanoyl, iso-C17) + Glycerol | cytoplasm | 2.7.8.- | HMPREF1442_RS07025 | -
PSSA140: Phosphatidylserine syntase (n-C14:0) | CDP-1,2-ditetradecanoylglycerol + L-serine → CMP + proton + phosphatidylserine (ditetradecanoyl, n-C14:0) | cytoplasm | 2.7.8.8 | HMPREF1442_RS03935 or WP_001943164.1 | -
PSD140: Phosphatidylserine decarboxylase (n-C14:0) | proton + phosphatidylserine (ditetradecanoyl, n-C14:0) → Carbon dioxide + phosphatidylethanolamine (ditetradecanoyl, n-C14:0) | cytoplasm | 4.1.1.65 | WP_001983161.1 | -
ACOAAGPAT180: stearoyl-1-acylglycerol-3-phosphate O-acyltransferase | 1-octadecanoyl-sn-glycerol 3-phosphate + Stearoyl-CoA (n-C18:0CoA) → Coenzyme A + 1,2-dioctadecanoyl-sn-glycerol 3-phosphate | cytoplasm | 2.3.1.51 | HMPREF1442_RS09325 | -
DASYN180: CDP-diacylglycerol synthetase (n-C18:0) | CTP + proton + 1,2-dioctadecanoyl-sn-glycerol 3-phosphate → CDP-1,2-dioctadecanoylglycerol + Diphosphate | cytoplasm | 2.7.7.41 | WP_001949773.1 or HMPREF1442_RS10095 or HMPREF1442_RS07150 | -
CDAPPA180: CDP-Diacylglycerol pyrophostatase (n-C18:0) | CDP-1,2-dioctadecanoylglycerol + Water → CMP + 2 proton + 1,2-dioctadecanoyl-sn-glycerol 3-phosphate | cytoplasm | 3.6.1.26 | HMPREF1442_RS06580 | -
PGSA180: Phosphatidylglycerol synthase (n-C18:0) | CDP-1,2-dioctadecanoylglycerol + Glycerol 3-phosphate → CMP + proton + Phosphatidylglycerophosphate (dioctadecanoyl, n-C18:0) | cytoplasm | 2.7.8.5 | HMPREF1442_RS0101745 or WP_000866199.1 | -
PGPP180: phosphatidylglycerol phosphate phosphatase (n-C18:0) | Water + Phosphatidylglycerophosphate (dioctadecanoyl, n-C18:0) → Phosphatidylglycerol (dioctadecanoyl, n-C18:0) + hydrogenphosphate | cytoplasm | 3.1.3.27 | HMPREF1442_RS05915 or WP_001949302.1 | -
PSSA180: Phosphatidylserine syntase (n-C18:0) | CDP-1,2-dioctadecanoylglycerol + L-serine → CMP + proton + phosphatidylserine (dioctadecanoyl, n-C18:0) | cytoplasm | 2.7.8.8 | HMPREF1442_RS03935 or WP_001943164.1 | -
PSD180: Phosphatidylserine decarboxylase (n-C18:0) | proton + phosphatidylserine (dioctadecanoyl, n-C18:0) → Carbon dioxide + phosphatidylethanolamine (dioctadecanoyl, n-C18:0) | cytoplasm | 4.1.1.65 | WP_001983161.1 | -
ACOAAGPAT160: palmitoyl-1-acylglycerol-3-phosphate O-acyltransferase | 1-hexadecanoyl-sn-glycerol 3-phosphate + Palmitoyl-CoA (n-C16:0CoA) → Coenzyme A + 1,2-dihexadecanoyl-sn-glycerol 3-phosphate | cytoplasm | 2.3.1.51 | HMPREF1442_RS09325 | -
DASYN160: CDP-diacylglycerol synthetase (n-C16:0) | CTP + proton + 1,2-dihexadecanoyl-sn-glycerol 3-phosphate → CDP-1,2-dihexadecanoylglycerol + Diphosphate | cytoplasm | 2.7.7.41 | HMPREF1442_RS07150 or WP_001949773.1 or HMPREF1442_RS10095 | -
CDAPPA160: CDP-Diacylglycerol pyrophostatase (n-C16:0) | CDP-1,2-dihexadecanoylglycerol + Water → CMP + 2 proton + 1,2-dihexadecanoyl-sn-glycerol 3-phosphate | cytoplasm | 3.6.1.26 | HMPREF1442_RS06580 | -
PGSA160: Phosphatidylglycerol synthase (n-C16:0) | CDP-1,2-dihexadecanoylglycerol + Glycerol 3-phosphate → CMP + proton + Phosphatidylglycerophosphate (dihexadecanoyl, n-C16:0) | cytoplasm | 2.7.8.5 | WP_000866199.1 or HMPREF1442_RS0101745 | -
PGPP160: phosphatidylglycerol phosphate phosphatase (n-C16:0) | Water + Phosphatidylglycerophosphate (dihexadecanoyl, n-C16:0) → Phosphatidylglycerol (dihexadecanoyl, n-C16:0) + hydrogenphosphate | cytoplasm | 3.1.3.27 | WP_001949302.1 or HMPREF1442_RS05915 | -
PSSA160: Phosphatidylserine syntase (n-C16:0) | CDP-1,2-dihexadecanoylglycerol + L-serine → CMP + proton + phosphatidylserine (dihexadecanoyl, n-C16:0) | cytoplasm | 2.7.8.8 | WP_001943164.1 or HMPREF1442_RS03935 | -
PSD160: Phosphatidylserine decarboxylase (n-C16:0) | proton + phosphatidylserine (dihexadecanoyl, n-C16:0) → Carbon dioxide + phosphatidylethanolamine (dihexadecanoyl, n-C16:0) | cytoplasm | 4.1.1.65 | WP_001983161.1 | -
ACOAAGPATI14: isotetradecanoyl-1-acylglycerol-3-phosphate O-acyltransferase | 1-isotetradecanoyl-sn-glycerol 3-phosphate (12-methyl-tridecanoyl, iso-C14) + fa1coa,Iso-C14:0 CoA Isotetradecanoyl-CoA → Coenzyme A + proton + 1,2-diisotetradecanoyl-sn-glycerol 3-phosphate (12-methyl-tridecanoyl, iso-C14) | cytoplasm | 2.3.1.51 | HMPREF1442_RS09325 | -
DASYNI14: isotetradecanoyl-phosphatidate cytidylyltransferase | CTP + proton + 1,2-diisotetradecanoyl-sn-glycerol 3-phosphate (12-methyl-tridecanoyl, iso-C14) → CDP-1,2-diisotetradecanoylglycerol (12-methyl-tridecanoyl, iso-C14) + Diphosphate | cytoplasm | 2.7.7.41 | WP_001949773.1 or HMPREF1442_RS10095 or HMPREF1442_RS07150 | -
PGSAI14: isotetradecanoyl-CDPdiacylglycerolsn-glycerol-3-phosphate 3-phosphatidyltransferase | CDP-1,2-diisotetradecanoylglycerol (12-methyl-tridecanoyl, iso-C14) + Glycerol 3-phosphate → CMP + proton + Phosphatidylglycerophosphate (12-methyltridecanoyl, iso-C14) | cytoplasm | 2.7.8.5 | WP_000866199.1 or HMPREF1442_RS0101745 | -
PGPPI14: isotetradecanoyl-Phosphatidylglycerophosphate phosphohydrolase | Water + Phosphatidylglycerophosphate (12-methyltridecanoyl, iso-C14) → Phosphatidylglycerol (12-methyltridecanoyl, iso-C14) + hydrogenphosphate | cytoplasm | 3.1.3.27 | WP_001949302.1 or HMPREF1442_RS05915 | -
PSSAI14: isotetradecanoyl-CDPdiacylglycerol-serine O-phosphatidyltransferase | CDP-1,2-diisotetradecanoylglycerol (12-methyl-tridecanoyl, iso-C14) + L-serine → CMP + proton + Phosphatidylserine (12-methyl-tridecanoyl, iso-C14) | cytoplasm | 2.7.8.8 | HMPREF1442_RS03935 or WP_001943164.1 | -
PSDI14: isotetradecanoyl-phosphatidylserine decarboxylase | proton + Phosphatidylserine (12-methyl-tridecanoyl, iso-C14) → Carbon dioxide + Phosphatidylethanolamine (12-methyl-tridecanoyl, iso-C14) | cytoplasm | 4.1.1.65 | WP_001983161.1 | -
G3PATI14: isotetradecanoyl-glycerol-3-phosphate O-acyltransferase | Glycerol 3-phosphate + proton + fa1coa,Iso-C14:0 CoA Isotetradecanoyl-CoA → 1-isotetradecanoyl-sn-glycerol 3-phosphate (12-methyl-tridecanoyl, iso-C14) + Coenzyme A | cytoplasm | 2.3.1.15 | WP_001877123.1 or (HMPREF1442_RS08280 and HMPREF1442_RS07080) | -
ACOAAGPATI15: isopentadecanoyl-1-acylglycerol-3-phosphate O-acyltransferase | 1-isopentadecanoyl-sn-glycerol 3-phosphate (13-methyl-tetradecanoyl, iso-C15) + fa3coa,Iso-C15:0 CoA Isopentadecanoyl-CoA → Coenzyme A + proton + 1,2-diisopentadecanoyl-sn-glycerol 3-phosphate (13-methyl-tetradecanoyl, iso-C15) | cytoplasm | 2.3.1.51 | HMPREF1442_RS09325 | -
DASYNI15: isopentadecanoyl-phosphatidate cytidylyltransferase | CTP + proton + 1,2-diisopentadecanoyl-sn-glycerol 3-phosphate (13-methyl-tetradecanoyl, iso-C15) → CDP-1,2-diisopentadecanoylglycerol (13-methyl-tetradecanoyl, iso-C15) + Diphosphate | cytoplasm | 2.7.7.41 | HMPREF1442_RS07150 or WP_001949773.1 or HMPREF1442_RS10095 | -
PGSAI15: isopentadecanoyl-CDPdiacylglycerolsn-glycerol-3-phosphate 3-phosphatidyltransferase | CDP-1,2-diisopentadecanoylglycerol (13-methyl-tetradecanoyl, iso-C15) + Glycerol 3-phosphate → CMP + proton + Phosphatidylglycerophosphate (13-methyltetradecanoyl, iso-C15) | cytoplasm | 2.7.8.5 | WP_000866199.1 or HMPREF1442_RS0101745 | -
PGPPI15: isopentadecanoyl-Phosphatidylglycerophosphate phosphohydrolase | Water + Phosphatidylglycerophosphate (13-methyltetradecanoyl, iso-C15) → Phosphatidylglycerol (13-methyltetradecanoyl, iso-C15) + hydrogenphosphate | cytoplasm | 3.1.3.27 | WP_001949302.1 or HMPREF1442_RS05915 | -
PSSAI15: isopentadecanoyl-CDPdiacylglycerol-serine O-phosphatidyltransferase | CDP-1,2-diisopentadecanoylglycerol (13-methyl-tetradecanoyl, iso-C15) + L-serine → CMP + proton + Phosphatidylserine (13-methyl-tetradecanoyl, iso-C15) | cytoplasm | 2.7.8.8 | WP_001943164.1 or HMPREF1442_RS03935 | -
PSDI15: isopentadecanoyl-phosphatidylserine decarboxylase | proton + Phosphatidylserine (13-methyl-tetradecanoyl, iso-C15) → Carbon dioxide + Phosphatidylethanolamine (13-methyl-tetradecanoyl, iso-C15) | cytoplasm | 4.1.1.65 | WP_001983161.1 | -
G3PATI15: isopentadecanoyl-glycerol-3-phosphate O-acyltransferase | Glycerol 3-phosphate + proton + fa3coa,Iso-C15:0 CoA Isopentadecanoyl-CoA → 1-isopentadecanoyl-sn-glycerol 3-phosphate (13-methyl-tetradecanoyl, iso-C15) + Coenzyme A | cytoplasm | 2.3.1.15 | WP_001877123.1 or (HMPREF1442_RS08280 and HMPREF1442_RS07080) | -
ACOAAGPATI17: isoheptadecanoyl-1-acylglycerol-3-phosphate O-acyltransferase | 1-isoheptadecanoyl-sn-glycerol 3-phosphate (15-methyl-hexadecanoyl, iso-C17) + fa11coa, Iso-C17:0 CoA Isoheptadecanoyl-CoA → Coenzyme A + 1,2-diisoheptadecanoyl-sn-glycerol 3-phosphate (15-methyl-hexadecanoyl, iso-C17) | cytoplasm | 2.3.1.51 | HMPREF1442_RS09325 | -
DASYNI17: isoheptadecanoyl-phosphatidate cytidylyltransferase | CTP + proton + 1,2-diisoheptadecanoyl-sn-glycerol 3-phosphate (15-methyl-hexadecanoyl, iso-C17) → CDP-1,2-diisoheptadecanoylglycerol (15-methyl-hexadecanoyl, iso-C17) + Diphosphate | cytoplasm | 2.7.7.41 | HMPREF1442_RS07150 or WP_001949773.1 or HMPREF1442_RS10095 | -
PGSAI17: isoheptadecanoyl-CDPdiacylglycerolsn-glycerol-3-phosphate 3-phosphatidyltransferase | CDP-1,2-diisoheptadecanoylglycerol (15-methyl-hexadecanoyl, iso-C17) + Glycerol 3-phosphate → CMP + proton + Phosphatidylglycerophosphate (15-methyl-hexadecanoyl, iso-C17) | cytoplasm | 2.7.8.5 | WP_000866199.1 or HMPREF1442_RS0101745 | -
PGPPI17: isoheptadecanoyl-Phosphatidylglycerophosphate phosphohydrolase | Water + Phosphatidylglycerophosphate (15-methyl-hexadecanoyl, iso-C17) → Phosphatidylglycerol (15-methyl-hexadecanoyl, iso-C17) + hydrogenphosphate | cytoplasm | 3.1.3.27 | WP_001949302.1 or HMPREF1442_RS05915 | -
PSSAI17: isoheptadecanoyl-CDPdiacylglycerol-serine O-phosphatidyltransferase | CDP-1,2-diisoheptadecanoylglycerol (15-methyl-hexadecanoyl, iso-C17) + L-serine → CMP + proton + Phosphatidylserine (15-methyl-hexadecanoyl, iso-C17) | cytoplasm | 2.7.8.8 | HMPREF1442_RS03935 or WP_001943164.1 | -
PSDI17: isoheptadecanoyl-phosphatidylserine decarboxylase | proton + Phosphatidylserine (15-methyl-hexadecanoyl, iso-C17) → Carbon dioxide + Phosphatidylethanolamine (15-methyl-hexadecanoyl, iso-C17) | cytoplasm | 4.1.1.65 | WP_001983161.1 | -
G3PATI17: isoheptadecanoyl-glycerol-3-phosphate O-acyltransferase | Glycerol 3-phosphate + fa11coa, Iso-C17:0 CoA Isoheptadecanoyl-CoA → 1-isoheptadecanoyl-sn-glycerol 3-phosphate (15-methyl-hexadecanoyl, iso-C17) + Coenzyme A | cytoplasm | 2.3.1.15 | WP_001877123.1 or (HMPREF1442_RS08280 and HMPREF1442_RS07080) | -
ACOAAGPATI16: isohexadecanoyl-1-acylglycerol-3-phosphate O-acyltransferase | 1-isohexadecanoyl-sn-glycerol 3-phosphate (14-methyl-pentadecanoyl, iso-C16) + fa6coa,Iso-C16:0 CoA Isohexadecanoyl-CoA → Coenzyme A + proton + 1,2-diisohexadecanoyl-sn-glycerol 3-phosphate (14-methyl-pentadecanoyl, iso-C16) | cytoplasm | 2.3.1.51 | HMPREF1442_RS09325 | -
DASYNI16: isohexadecanoyl-phosphatidate cytidylyltransferase | CTP + proton + 1,2-diisohexadecanoyl-sn-glycerol 3-phosphate (14-methyl-pentadecanoyl, iso-C16) → CDP-1,2-diisohexadecanoylglycerol (14-methyl-pentadecanoyl, iso-C16) + Diphosphate | cytoplasm | 2.7.7.41 | HMPREF1442_RS07150 or HMPREF1442_RS10095 or WP_001949773.1 | -
PGSAI16: isohexadecanoyl-CDPdiacylglycerolsn-glycerol-3-phosphate 3-phosphatidyltransferase | CDP-1,2-diisohexadecanoylglycerol (14-methyl-pentadecanoyl, iso-C16) + Glycerol 3-phosphate → CMP + proton + Phosphatidylglycerophosphate (14-methylpentadecanoyl, iso-C16) | cytoplasm | 2.7.8.5 | WP_000866199.1 or HMPREF1442_RS0101745 | -
PGPPI16: isohexadecanoyl-Phosphatidylglycerophosphate phosphohydrolase | Water + Phosphatidylglycerophosphate (14-methylpentadecanoyl, iso-C16) → Phosphatidylglycerol (14-methylpentadecanoyl, iso-C16) + hydrogenphosphate | cytoplasm | 3.1.3.27 | WP_001949302.1 or HMPREF1442_RS05915 | -
PSSAI16: isohexadecanoyl-CDPdiacylglycerol-serine O-phosphatidyltransferase | CDP-1,2-diisohexadecanoylglycerol (14-methyl-pentadecanoyl, iso-C16) + L-serine → CMP + proton + Phosphatidylserine (14-methyl-pentadecanoyl, iso-C16) | cytoplasm | 2.7.8.8 | WP_001943164.1 or HMPREF1442_RS03935 | -
PSDI16: isohexadecanoyl-phosphatidylserine decarboxylase | proton + Phosphatidylserine (14-methyl-pentadecanoyl, iso-C16) → Carbon dioxide + Phosphatidylethanolamine (14-methyl-pentadecanoyl, iso-C16) | cytoplasm | 4.1.1.65 | WP_001983161.1 | -
G3PATI16: isohexadecanoyl-glycerol-3-phosphate O-acyltransferase | Glycerol 3-phosphate + proton + fa6coa,Iso-C16:0 CoA Isohexadecanoyl-CoA → 1-isohexadecanoyl-sn-glycerol 3-phosphate (14-methyl-pentadecanoyl, iso-C16) + Coenzyme A | cytoplasm | 2.3.1.15 | WP_001877123.1 or (HMPREF1442_RS08280 and HMPREF1442_RS07080) | -
ACOAAGPATAI15: anteisopentadecanoyl-1-acylglycerol-3-phosphate O-acyltransferase | 1-anteisopentadecanoyl-sn-glycerol 3-phosphate (12-methyl-tetradecanoyl, anteiso-C15) + fa4coa,Anteiso-C15:0 CoA Anteisopentadecanoyl-CoA → Coenzyme A + proton + 1,2-dianteisopentadecanoyl-sn-glycerol 3-phosphate (12-methyl-tetradecanoyl, anteiso-C15) | cytoplasm | 2.3.1.51 | HMPREF1442_RS09325 | -
DASYNAI15: anteisopentadecanoyl-phosphatidate cytidylyltransferase | CTP + proton + 1,2-dianteisopentadecanoyl-sn-glycerol 3-phosphate (12-methyl-tetradecanoyl, anteiso-C15) → CDP-1,2-dianteisopentadecanoylglycerol (12-methyl-tetradecanoyl, anteiso-C15) + Diphosphate | cytoplasm | 2.7.7.41 | HMPREF1442_RS07150 or HMPREF1442_RS10095 or WP_001949773.1 | -